One subsystem of SRR9205572.asm1 (Gibbons-Lab/2021_microbiome_course_data), a genome-scale metabolic model of an organism or community that the file does not name: 4 reactions and 3 genes.
The model file names no subsystems; reactions are grouped by the subsystem or pathway that their identifiers have in BiGG, VMH, KEGG or MetaCyc, so a group may be only a fragment of its pathway.

reaction | equation | compartment | EC | gene rule | PMID
Dihydropyrimidinase (dihydrothymine) | 5,6-Dihydrothymine + H2O -> 3-Ureidoisobutyrate + H+ | cytosol | 3.5.2.2 | k141_57_21 | -
Beta-ureidopropionase (D-3-amino-isobutanoate forming) | 3-Ureidoisobutyrate + H2O + 2 H+ -> D-3-Amino-isobutanoate + CO2 + Ammonium | cytosol | - | k141_39_244 | -
Dihydrouracil dehydrogenase (NADP) | 5,6-dihydrouracil + NADP+ <-> H+ + NADPH + Uracil | cytosol | 1.3.1.2 | k141_39_268 | -
Dihydrothymin dehydrogenase (NADP) | 5,6-Dihydrothymine + NADP+ <-> H+ + NADPH + Thymine | cytosol | 1.3.1.2 | k141_39_268 | -

Subsystem: Pyrimidine catabolism